One subsystem of ECOR11_model (tsuruubi/ECORMA), a genome-scale metabolic model of an organism or community that the file does not name: 5 reactions and 1 gene.
The model file names no subsystems; reactions are grouped by the subsystem or pathway that their identifiers have in BiGG, VMH, KEGG or MetaCyc, so a group may be only a fragment of its pathway.

reaction | equation | compartment | EC | gene rule | PMID
3-oxoadipate enol-lactone hydrolase | 5-Oxo-4,5-dihydrofuran-2-acetate + H2O -> 3-Oxoadipate + H+ | cytosol | 3.1.1.24 | - | -
3-oxoadipate CoA-transferase | 3-Oxoadipate + Succinyl-CoA -> 3-Oxoadipyl-CoA + Succinate | cytosol | 2.8.3.6 | - | -
Vanillateoxygen oxidoreductase  demethylating | H+ + NADH + O2 + Vanillate -> 3,4-Dihydroxybenzoate + Formaldehyde + H2O + NAD+ | cytosol | 1.14.13.82 | ECOR11_cds_2199 | -
Protocatechuate 3 4 dioxygenase | 3,4-Dihydroxybenzoate + O2 -> Cis,cis-Butadiene-1,2,4-tricarboxylate + 2 H+ | cytosol | 1.13.11.3 | - | -
3 carboxy cis cis muconate cycloisomerase | Cis,cis-Butadiene-1,2,4-tricarboxylate + H+ -> 4-Carboxymuconolactone | cytosol | 5.5.1.2 | - | -

Subsystem: Aromatic Compounds Degradation, B Ketoadipate pathway